1496.3132.PATRIC.KEGGprot.bhi (csbl/cdifficile_diet_interactions): Limonene and pinene degradation
Organism: an organism or community that the file does not name
3 reactions and 4 genes.
The model file names no subsystems; reactions are grouped by the subsystem or pathway that their identifiers have in BiGG, VMH, KEGG or MetaCyc, so a group may be only a fragment of its pathway.
Gene identifiers with a prefix, such as kphy:AOZ06_24390, appear to be sequence matches in KEGG and can belong to other species.

- (4S,7R)-4-Isopropenyl-7-methyl-2-oxo-oxepanone + H2O => (3S)-6-Hydroxy-3-isopropenyl-heptanoate + H+ in the cytosol. 4-isopropenyl-7-methyloxepan-2-one lactonohydrolase (EC 3.1.1.83), encoded by kphy:AOZ06_24390 or lmoi:VV02_16325.
- Perillyl alcohol + NAD <=> Perillaldehyde + NADH + H+ in the cytosol. Perillyl-alcohol:NAD+ oxidoreductase (EC 1.1.1.144), encoded by ag:AAC25032.
- Perillaldehyde + H2O + NAD <=> Perillic acid + NADH + 2 H+ in the cytosol. Aldehyde:NAD+ oxidoreductase (EC 1.2.1.3), encoded by cdc:CD196_2070.